Metabolic pathways - Brevibacterium casei (part 4 of 4)
KEGG pathway bcau01100
Organism: Brevibacterium casei (Prokaryotes > Bacteria > Actinomycetota > Brevibacterium)
Genes are placed on KEGG's reference pathway by orthology. The organism may not use every step.
Only part of this genome's gene assignments is listed here.

Further reactions
* Inosine <=> Hypoxanthine. Inosine + H2O <=> Hypoxanthine + D-Ribose (R01770, EC 3.2.2.1). Catalysed by purine nucleosidase: I6G59_10575.
* IMP <=> Hypoxanthine. IMP + Diphosphate <=> Hypoxanthine + 5-Phospho-alpha-D-ribose 1-diphosphate (R01132, EC 2.4.2.8). Catalysed by hypoxanthine phosphoribosyltransferase: hpt.
* Dimethylallyl diphosphate <=> tRNA containing 6-isopentenyladenosine. Dimethylallyl diphosphate + tRNA adenine <=> Diphosphate + tRNA containing 6-isopentenyladenosine (R01122, EC 2.5.1.75). Catalysed by tRNA dimethylallyltransferase: miaA (I6G59_14910).
* 3-Methyl-2-oxobutanoic acid <=> [Dihydrolipoyllysine-residue (2-methylpropanoyl)transferase] S-(2-methylpropanoyl)dihydrolipoyllysine. 3-Methyl-2-oxobutanoic acid + Enzyme N6-(lipoyl)lysine <=> [Dihydrolipoyllysine-residue (2-methylpropanoyl)transferase] S-(2-methylpropanoyl)dihydrolipoyllysine + CO2 (R01701, EC 1.2.4.4). Catalysed by 2-oxoisovalerate dehydrogenase E1 component subunit alpha: pdhA; 2-oxoisovalerate dehydrogenase E1 component subunit beta: I6G59_02960.
* 2-Oxobutanoate <=> 2-(alpha-Hydroxypropyl)thiamine diphosphate. 2-Oxobutanoate + Thiamin diphosphate <=> 2-(alpha-Hydroxypropyl)thiamine diphosphate + CO2 (R10996, EC 1.2.4.4). Catalysed by 2-oxoisovalerate dehydrogenase E1 component subunit alpha: pdhA; 2-oxoisovalerate dehydrogenase E1 component subunit beta: I6G59_02960.
* 2-(alpha-Hydroxypropyl)thiamine diphosphate <=> Enzyme N6-(S-propyldihydrolipoyl)lysine. 2-(alpha-Hydroxypropyl)thiamine diphosphate + Enzyme N6-(lipoyl)lysine <=> Enzyme N6-(S-propyldihydrolipoyl)lysine + Thiamin diphosphate (R10997, EC 1.2.4.4). Catalysed by 2-oxoisovalerate dehydrogenase E1 component subunit alpha: pdhA; 2-oxoisovalerate dehydrogenase E1 component subunit beta: I6G59_02960.
* (S)-3-Methyl-2-oxopentanoic acid <=> [Dihydrolipoyllysine-residue (2-methylpropanoyl)transferase] S-(2-methylbutanoyl)dihydrolipoyllysine. (S)-3-Methyl-2-oxopentanoic acid + Enzyme N6-(lipoyl)lysine <=> [Dihydrolipoyllysine-residue (2-methylpropanoyl)transferase] S-(2-methylbutanoyl)dihydrolipoyllysine + CO2 (R04225, EC 1.2.4.4). Catalysed by 2-oxoisovalerate dehydrogenase E1 component subunit alpha: pdhA; 2-oxoisovalerate dehydrogenase E1 component subunit beta: I6G59_02960.
* (S)-2-Methylbutanoyl-CoA <=> [Dihydrolipoyllysine-residue (2-methylpropanoyl)transferase] S-(2-methylbutanoyl)dihydrolipoyllysine. (S)-2-Methylbutanoyl-CoA + Enzyme N6-(dihydrolipoyl)lysine <=> CoA + [Dihydrolipoyllysine-residue (2-methylpropanoyl)transferase] S-(2-methylbutanoyl)dihydrolipoyllysine (R03174, EC 2.3.1.168). Catalysed by 2-oxoisovalerate dehydrogenase E2 component (dihydrolipoyl transacylase): I6G59_02955, I6G59_04285.
* D-Fructose 1-phosphate <=> D-Fructose 1,6-bisphosphate. ATP + D-Fructose 1-phosphate <=> ADP + D-Fructose 1,6-bisphosphate (R13203, EC 2.7.1.56). Catalysed by 1-phosphofructokinase: pfkB (I6G59_01365).
* D-Fructose <=> D-Fructose 1-phosphate. Protein N(pi)-phospho-L-histidine + D-Fructose <=> Protein histidine + D-Fructose 1-phosphate (R03232, EC 2.7.1.202). Catalysed by fructose PTS system EIIBC or EIIC component: I6G59_01360.
* CMP <=> Cytidine. CMP + H2O <=> Cytidine + Orthophosphate (R00511, EC 3.1.3.5). Catalysed by 5'-nucleotidase: I6G59_07960.
* CMP <=> Cytidine. ATP + Cytidine <=> ADP + CMP (R00513, EC 2.7.1.48). Catalysed by uridine kinase: udk (I6G59_07090).
* CMP <=> Cytidine. UTP + Cytidine <=> UDP + CMP (R00516). Catalysed by uridine kinase: udk.
* CMP <=> Cytidine. GTP + Cytidine <=> GDP + CMP (R00517, EC 2.7.1.48). Catalysed by uridine kinase: udk.
* CMP <=> Cytidine. dATP + Cytidine <=> dADP + CMP (R01548). Catalysed by uridine kinase: udk.
* CMP <=> Cytidine. dGTP + Cytidine <=> dGDP + CMP (R02091). Catalysed by uridine kinase: udk.
* CMP <=> Cytidine. dCTP + Cytidine <=> dCDP + CMP (R02371). Catalysed by uridine kinase: udk.
* CMP <=> Cytidine. dUTP + Cytidine <=> dUDP + CMP (R02372). Catalysed by uridine kinase: udk.
* CDP <=> CMP. ATP + CMP <=> ADP + CDP (R00512, EC 2.7.4.25). Catalysed by CMP/dCMP kinase: cmk (I6G59_14435).
* dUDP <=> dUMP. ATP + dUMP <=> ADP + dUDP (R02098, EC 2.7.4.9). Catalysed by dTMP kinase: I6G59_17345.
* D-Serine <=> Pyruvate. D-Serine <=> Pyruvate + Ammonia (R00221, EC 4.3.1.18). Catalysed by D-serine dehydratase: I6G59_07760.
* L-Serine <=> 5,10-Methylenetetrahydromethanopterin. L-Serine + 5,6,7,8-Tetrahydromethanopterin <=> 5,10-Methylenetetrahydromethanopterin + Glycine + H2O (R09099, EC 2.1.2.1). Catalysed by glycine hydroxymethyltransferase: I6G59_02195, I6G59_04350, I6G59_09090.
* D-Glycerate <=> 2-Hydroxy-3-oxopropanoate. D-Glycerate + NAD+ <=> 2-Hydroxy-3-oxopropanoate + NADH + H+ (R01745, EC 1.1.1.60). Catalysed by 2-hydroxy-3-oxopropionate reductase: I6G59_07230.
* D-Glycerate <=> 2-Hydroxy-3-oxopropanoate. D-Glycerate + NADP+ <=> 2-Hydroxy-3-oxopropanoate + NADPH + H+ (R01747, EC 1.1.1.60). Catalysed by 2-hydroxy-3-oxopropionate reductase: I6G59_07230.
* Chitobiose <=> N-Acetyl-D-glucosamine. Chitobiose + H2O <=> 2 N-Acetyl-D-glucosamine (R00022, EC 3.2.1.52). Catalysed by beta-N-acetylhexosaminidase: I6G59_17675.
* Uroporphyrinogen I <=> Coproporphyrinogen I. Uroporphyrinogen I <=> Coproporphyrinogen I + 4 CO2 (R04972, EC 4.1.1.37). Catalysed by uroporphyrinogen decarboxylase: hemE.
* L-Proline <=> D-Proline (R01255, EC 5.1.1.4). Catalysed by proline racemase: I6G59_03385, I6G59_05970.
* UMP <=> Uridine. UMP + H2O <=> Uridine + Orthophosphate (R00963, EC 3.1.3.5). Catalysed by 5'-nucleotidase: I6G59_07960.
* UMP <=> Uracil. UMP + Diphosphate <=> Uracil + 5-Phospho-alpha-D-ribose 1-diphosphate (R00966, EC 2.4.2.9). Catalysed by uracil phosphoribosyltransferase: upp (I6G59_07180); pyrimidine operon attenuation protein / uracil phosphoribosyltransferase: pyrR (I6G59_13445).
* UMP <=> Uridine. UTP + Uridine <=> UDP + UMP (R00967). Catalysed by uridine kinase: udk.
* UMP <=> Uridine. GTP + Uridine <=> GDP + UMP (R00968, EC 2.7.1.48). Catalysed by uridine kinase: udk.
* UMP <=> Uridine. ITP + Uridine <=> IDP + UMP (R00970). Catalysed by uridine kinase: udk.
* UMP <=> Uridine. dGTP + Uridine <=> dGDP + UMP (R01880). Catalysed by uridine kinase: udk.
* UMP <=> Uridine. dTTP + Uridine <=> dTDP + UMP (R02097). Catalysed by uridine kinase: udk.
* UMP <=> Uridine. dCTP + Uridine <=> dCDP + UMP (R02327). Catalysed by uridine kinase: udk.
* UMP <=> Uridine. dUTP + Uridine <=> dUDP + UMP (R02332). Catalysed by uridine kinase: udk.
* Thiamin diphosphate <=> Thiamin monophosphate. Thiamin diphosphate + H2O <=> Thiamin monophosphate + Orthophosphate (R00615, EC 3.6.1.-). Catalysed by ribosome biogenesis GTPase / thiamine phosphate phosphatase: rsgA.
* Thiamin diphosphate <=> Thiamin triphosphate. Thiamin diphosphate + ADP <=> Thiamin triphosphate + AMP (R11319, EC 2.7.4.3). Catalysed by adenylate kinase: I6G59_08975.
* 3D-3,5/4-Trihydroxycyclohexane-1,2-dione <=> 5-Deoxy-D-glucuronate. 3D-3,5/4-Trihydroxycyclohexane-1,2-dione + H2O <=> 5-Deoxy-D-glucuronate (R08603, EC 3.7.1.22). Catalysed by 3D-(3,5/4)-trihydroxycyclohexane-1,2-dione acylhydrolase (decyclizing): iolD (I6G59_01605).
* 5-Deoxy-D-glucuronate <=> 2-Deoxy-5-keto-D-gluconic acid (R08503, EC 5.3.1.30). Catalysed by 5-deoxy-glucuronate isomerase: iolB (I6G59_01600).
* 4-Hydroxybenzoate <=> 4-Hydroxybenzaldehyde. 4-Hydroxybenzaldehyde + NAD+ + H2O <=> 4-Hydroxybenzoate + NADH + H+ (R01293, EC 1.2.1.28). Catalysed by benzaldehyde dehydrogenase (NAD): I6G59_07020.
* 4-Hydroxybenzoate <=> 3,4-Dihydroxybenzoate. 4-Hydroxybenzoate + Oxygen + NADPH + H+ <=> 3,4-Dihydroxybenzoate + NADP+ + H2O (R01298, EC 1.14.13.2). Catalysed by p-hydroxybenzoate 3-monooxygenase: I6G59_06965.
* 2-Polyprenyl-6-methoxy-1,4-benzoquinone <=> 2-Polyprenyl-3-methyl-6-methoxy-1,4-benzoquinone. 2-Polyprenyl-6-methoxy-1,4-benzoquinone + S-Adenosyl-L-methionine <=> 2-Polyprenyl-3-methyl-6-methoxy-1,4-benzoquinone + S-Adenosyl-L-homocysteine (R08774). Catalysed by demethylmenaquinone methyltransferase / 2-methoxy-6-polyprenyl-1,4-benzoquinol methylase: I6G59_08505.
* Links Ubiquinol and Ubiquinone. 2 Ubiquinol + Oxygen + 4 H+ <=> 2 Ubiquinone + 2 H2O + 4 H+ (R11325, EC 7.1.1.7). Catalysed by cytochrome bd ubiquinol oxidase subunit II: I6G59_06340.
* L-Homocysteine <=> L-Methionine. S-Methyl-L-methionine + L-Homocysteine <=> 2 L-Methionine (R11063, EC 2.1.1.10). Catalysed by homocysteine S-methyltransferase: mmuM (I6G59_07315).
* Sucrose <=> D-Glucose + D-Fructose. Sucrose + H2O <=> D-Fructose + D-Glucose (R00801, EC 3.2.1.20). Catalysed by alpha-glucosidase: I6G59_08845.
* alpha,alpha'-Trehalose 6-phosphate <=> alpha,alpha-Trehalose. alpha,alpha'-Trehalose 6-phosphate + H2O <=> alpha,alpha-Trehalose + Orthophosphate (R02778, EC 3.1.3.12). Catalysed by trehalose 6-phosphate phosphatase: I6G59_00755.
* D-Glucuronolactone <=> D-Glucarate. D-Glucuronolactone + NAD+ + 2 H2O <=> D-Glucarate + NADH + H+ (R02957, EC 1.2.1.3). Catalysed by aldehyde dehydrogenase (NAD+): I6G59_06650.
* O-Succinyl-L-homoserine <=> 2-Oxobutanoate. O-Succinyl-L-homoserine + H2O <=> 2-Oxobutanoate + Succinate + Ammonia (R00999, EC 2.5.1.48). Catalysed by cystathionine gamma-synthase: I6G59_02165.
* O-Succinyl-L-homoserine <=> L-Homocysteine. O-Succinyl-L-homoserine + Hydrogen sulfide <=> L-Homocysteine + Succinate (R01288, EC 2.5.1.48). Catalysed by cystathionine gamma-synthase: I6G59_02165.
* Indole-3-acetaldehyde <=> Indole-3-acetate. Indole-3-acetaldehyde + NAD+ + H2O <=> Indole-3-acetate + NADH + H+ (R02678, EC 1.2.1.3). Catalysed by aldehyde dehydrogenase (NAD+): I6G59_06650.
* Phenylacetyl-CoA <=> Phenylacetic acid. Phenylacetyl-CoA + H2O <=> Phenylacetic acid + CoA (R09840, EC 3.1.2.-). Catalysed by acyl-CoA thioesterase: paaI (I6G59_04620).
* 3-Oxoadipate <=> 2-Maleylacetate. 3-Oxoadipate + NAD+ <=> 2-Maleylacetate + NADH + H+ (R02988, EC 1.3.1.32). Catalysed by maleylacetate reductase: I6G59_09645.
* 3-Oxoadipate <=> 2-Maleylacetate. 3-Oxoadipate + NADP+ <=> 2-Maleylacetate + NADPH + H+ (R02989, EC 1.3.1.32). Catalysed by maleylacetate reductase: I6G59_09645.
* L-Formylkynurenine <=> Formylanthranilate. L-Formylkynurenine + H2O <=> Formylanthranilate + L-Alanine (R03936, EC 3.7.1.3). Catalysed by kynureninase: kynU.
* Anthranilate <=> L-Kynurenine. L-Kynurenine + H2O <=> Anthranilate + L-Alanine (R00987, EC 3.7.1.3). Catalysed by kynureninase: kynU.
* 3-Hydroxyanthranilate <=> Cinnavalininate. 2 3-Hydroxyanthranilate + 4 Oxygen <=> Cinnavalininate + 2 Superoxide + 2 Hydrogen peroxide + 2 H+ (R02670, EC 1.11.1.21, 1.11.1.6). Catalysed by catalase: I6G59_00050, I6G59_06240; catalase-peroxidase: katG.
* Nicotinate D-ribonucleotide <=> Deamino-NAD+. Deamino-NAD+ + H2O <=> AMP + Nicotinate D-ribonucleotide (R03004, EC 3.6.1.22). Catalysed by NAD+ diphosphatase: nudC (I6G59_11165).
* Nicotinate D-ribonucleotide <=> Nicotinate D-ribonucleoside. Nicotinate D-ribonucleotide + H2O <=> Nicotinate D-ribonucleoside + Orthophosphate (R03346, EC 3.1.3.5). Catalysed by 5'-nucleotidase: I6G59_07960.
* dGDP <=> dGTP. dGTP + Pyruvate <=> dGDP + Phosphoenolpyruvate (R01858, EC 2.7.1.40). Catalysed by pyruvate kinase: pyk.
* dGDP <=> dGMP. ATP + dGMP <=> ADP + dGDP (R02090, EC 2.7.4.8). Catalysed by guanylate kinase: gmk.
* dCDP <=> dCMP. ATP + dCMP <=> ADP + dCDP (R01665, EC 2.7.4.25). Catalysed by CMP/dCMP kinase: cmk.
* Links Enzyme N6-(lipoyl)lysine + 4-Methyl-2-oxopentanoate and [Dihydrolipoyllysine-residue (2-methylpropanoyl)transferase] S-(3-methylbutanoyl)dihydrolipoyllysine. 4-Methyl-2-oxopentanoate + Enzyme N6-(lipoyl)lysine <=> [Dihydrolipoyllysine-residue (2-methylpropanoyl)transferase] S-(3-methylbutanoyl)dihydrolipoyllysine + CO2 (R01702, EC 1.2.4.4). Catalysed by 2-oxoisovalerate dehydrogenase E1 component subunit alpha: pdhA; 2-oxoisovalerate dehydrogenase E1 component subunit beta: I6G59_02960.
* L-Alanine <=> Pyruvate. L-Alanine + NAD+ + H2O <=> Pyruvate + Ammonia + NADH + H+ (R00396, EC 1.4.1.1). Catalysed by alanine dehydrogenase: ald (I6G59_12435).
* L-Alanine <=> D-Alanine (R00401, EC 5.1.1.1). Catalysed by alanine racemase: alr (I6G59_17725).
* 2,3-Dihydroxytoluene <=> 2-Hydroxy-6-keto-2,4-heptadienoate. 2,3-Dihydroxytoluene + Oxygen <=> 2-Hydroxy-6-keto-2,4-heptadienoate (R04089, EC 1.13.11.2). Catalysed by catechol 2,3-dioxygenase: I6G59_09685.
* Formate <=> CO2. Formate + NAD+ <=> H+ + CO2 + NADH (R00519, EC 1.17.1.9). Catalysed by formate dehydrogenase major subunit: I6G59_03580, I6G59_03585; formate dehydrogenase iron-sulfur subunit: I6G59_03575.
* Indole <=> L-Tryptophan. L-Serine + Indole <=> L-Tryptophan + H2O (R00674, EC 4.2.1.20). Catalysed by tryptophan synthase alpha chain: I6G59_13300; tryptophan synthase beta chain: trpB.
* Pyridoxal phosphate <=> Pyridoxamine phosphate. Pyridoxamine phosphate + H2O + Oxygen <=> Pyridoxal phosphate + Ammonia + Hydrogen peroxide (R00277, EC 1.4.3.5). Catalysed by pyridoxamine 5'-phosphate oxidase: pdxH.
* Pyridoxamine phosphate <=> Pyridoxamine. ATP + Pyridoxamine <=> ADP + Pyridoxamine phosphate (R02493, EC 2.7.1.35). Catalysed by pyridoxine kinase: I6G59_12995.
* D-Gluconic acid <=> 6-Phospho-D-gluconate. ATP + D-Gluconic acid <=> ADP + 6-Phospho-D-gluconate (R01737, EC 2.7.1.12). Catalysed by gluconokinase: I6G59_17595.
* O-Phospho-L-serine <=> L-Cysteine. O-Phospho-L-serine + Hydrogen sulfide <=> L-Cysteine + Orthophosphate (R07274, EC 2.5.1.47). Catalysed by cysteine synthase: cysK.
* Thiamine <=> 5-(2-Hydroxyethyl)-4-methylthiazole + 4-Amino-5-hydroxymethyl-2-methylpyrimidine. Thiamine + H2O <=> 4-Amino-5-hydroxymethyl-2-methylpyrimidine + 5-(2-Hydroxyethyl)-4-methylthiazole + H+ (R02133, EC 3.5.99.2). Catalysed by thiaminase (transcriptional activator TenA): I6G59_06730, I6G59_17930.
* 4-Amino-5-aminomethyl-2-methylpyrimidine <=> 4-Amino-5-hydroxymethyl-2-methylpyrimidine. 4-Amino-5-aminomethyl-2-methylpyrimidine + H2O <=> 4-Amino-5-hydroxymethyl-2-methylpyrimidine + Ammonia (R09993, EC 3.5.99.2). Catalysed by thiaminase (transcriptional activator TenA): I6G59_06730, I6G59_17930.
* Thymidine <=> dTMP. ATP + Thymidine <=> ADP + dTMP (R01567, EC 2.7.1.21). Catalysed by thymidine kinase: I6G59_10945.
* Thymidine <=> dTMP. dTMP + H2O <=> Thymidine + Orthophosphate (R01569, EC 3.1.3.5). Catalysed by 5'-nucleotidase: I6G59_07960.
* 3-Hydroxypimeloyl-CoA <=> 3-Oxopimeloyl-CoA. 3-Hydroxypimeloyl-CoA + NAD+ <=> 3-Oxopimeloyl-CoA + NADH + H+ (R05305, EC 1.1.1.35). Catalysed by 3-hydroxyacyl-CoA dehydrogenase / enoyl-CoA hydratase / 3-hydroxybutyryl-CoA epimerase: I6G59_07910.
* (S)-Allantoin <=> (R)(-)-Allantoin (R03925, EC 5.1.99.3). Catalysed by allantoin racemase: I6G59_09985.
* Urea <=> HCO3-. Urea + 2 H2O <=> HCO3- + 2 Ammonia (R13420, EC 3.5.1.5). Catalysed by urease subunit beta: ureB (I6G59_01855).
* Maltose <=> D-Glucose. Maltose + H2O <=> 2 D-Glucose (R00028, EC 3.2.1.20). Catalysed by alpha-glucosidase: I6G59_08845.
* 4a-Hydroxytetrahydrobiopterin <=> Dihydrobiopterin. 4a-Hydroxytetrahydrobiopterin <=> Dihydrobiopterin + H2O (R04734, EC 4.2.1.96). Catalysed by 4a-hydroxytetrahydrobiopterin dehydratase: I6G59_01420.
* Formaldehyde <=> Formate. Formaldehyde + NAD+ + H2O <=> Formate + NADH + H+ (R00604, EC 1.2.1.46). Catalysed by glutathione-independent formaldehyde dehydrogenase: fdhA (I6G59_04760).
* S-(Hydroxymethyl)glutathione <=> S-Formylglutathione. S-(Hydroxymethyl)glutathione + NAD+ <=> S-Formylglutathione + NADH + H+ (R06983, EC 1.1.1.284). Catalysed by S-(hydroxymethyl)glutathione dehydrogenase / alcohol dehydrogenase: I6G59_05235.
* Molybdoenzyme molybdenum cofactor <=> Guanylyl molybdenum cofactor. Molybdoenzyme molybdenum cofactor + GTP <=> Guanylyl molybdenum cofactor + Diphosphate (R11581, EC 2.7.7.77). Catalysed by molybdenum cofactor guanylyltransferase: I6G59_01935.
* Propanoate <=> Propanoyl-CoA. ATP + Propanoate + CoA <=> AMP + Diphosphate + Propanoyl-CoA (R00925, EC 6.2.1.1). Catalysed by acetyl-CoA synthetase: I6G59_03765, acs.
* D-Tagatose 6-phosphate <=> D-Tagatose 1,6-bisphosphate. D-Tagatose 6-phosphate + ATP <=> D-Tagatose 1,6-bisphosphate + ADP (R03236, EC 2.7.1.11). Catalysed by ATP-dependent phosphofructokinase / diphosphate-dependent phosphofructokinase: I6G59_08805.
* 4-Aminobutyraldehyde <=> 4-Aminobutanoate. 4-Aminobutyraldehyde + NADP+ + H2O <=> 4-Aminobutanoate + NADPH + H+ (R01986, EC 1.2.1.3). Catalysed by aldehyde dehydrogenase (NAD+): I6G59_06650.
* 4-Aminobutyraldehyde <=> 4-Aminobutanoate. 4-Aminobutyraldehyde + NAD+ + H2O <=> 4-Aminobutanoate + NADH + H+ (R02549, EC 1.2.1.3). Catalysed by aldehyde dehydrogenase (NAD+): I6G59_06650.
* 3,4-Dihydroxymandelaldehyde <=> 3,4-Dihydroxyphenylethyleneglycol. 3,4-Dihydroxyphenylethyleneglycol + NAD+ <=> 3,4-Dihydroxymandelaldehyde + NADH + H+ (R04880, EC 1.1.1.1). Catalysed by alcohol dehydrogenase: I6G59_15650; S-(hydroxymethyl)glutathione dehydrogenase / alcohol dehydrogenase: I6G59_05235; alcohol dehydrogenase, propanol-preferring: adhP.
* Parapyruvate <=> Pyruvate. Parapyruvate <=> 2 Pyruvate (R00008, EC 4.1.3.17). Catalysed by 4-hydroxy-4-methyl-2-oxoglutarate aldolase: I6G59_14625.
* sn-Glycerol 3-phosphate <=> Glycerol. sn-Glycerol 3-phosphate + H2O <=> Glycerol + Orthophosphate (R00841, EC 3.1.3.21). Catalysed by glycerol-1-phosphatase: I6G59_14530.
* sn-Glycerol 3-phosphate <=> Glycerone phosphate. sn-Glycerol 3-phosphate + NAD+ <=> Glycerone phosphate + NADH + H+ (R00842, EC 1.1.1.94). Catalysed by glycerol-3-phosphate dehydrogenase (NAD(P)+): I6G59_15545.
* sn-Glycerol 3-phosphate <=> Glycerone phosphate. sn-Glycerol 3-phosphate + NADP+ <=> Glycerone phosphate + NADPH + H+ (R00844, EC 1.1.1.94). Catalysed by glycerol-3-phosphate dehydrogenase (NAD(P)+): I6G59_15545.
* sn-Glycerol 3-phosphate <=> Glycerol. ATP + Glycerol <=> ADP + sn-Glycerol 3-phosphate (R00847, EC 2.7.1.30). Catalysed by glycerol kinase: glpK (I6G59_08305).
* N-Acetyl-D-glucosamine 6-phosphate <=> N-Acetylmuramic acid 6-phosphate. (R)-Lactate + N-Acetyl-D-glucosamine 6-phosphate <=> N-Acetylmuramic acid 6-phosphate + H2O (R08555, EC 4.2.1.126). Catalysed by N-acetylmuramic acid 6-phosphate etherase: murQ (I6G59_01390).
* CDP-diacylglycerol <=> Phosphatidylglycerophosphate. CDP-diacylglycerol + sn-Glycerol 3-phosphate <=> CMP + Phosphatidylglycerophosphate (R01801, EC 2.7.8.5). Catalysed by CDP-diacylglycerol---glycerol-3-phosphate 3-phosphatidyltransferase: pgsA (I6G59_14950).
* Cardiolipin <=> Phosphatidylglycerol. 2 Phosphatidylglycerol <=> Cardiolipin + Glycerol (R07390, EC 2.7.8.-). Catalysed by cardiolipin synthase A/B: cls (I6G59_02520), cls (I6G59_07950).
* D-Ornithine <=> D-Arginine. D-Arginine + H2O <=> D-Ornithine + Urea (R02458, EC 3.5.3.10). Catalysed by guanidinobutyrase / D-arginase: speB (I6G59_17055).
* Cys-Gly <=> Glycine + L-Cysteine. Cys-Gly + H2O <=> L-Cysteine + Glycine (R00899, EC 3.4.11.2). Catalysed by aminopeptidase N: pepN (I6G59_00950), pepN (I6G59_11505).
* R-S-Cysteinylglycine <=> S-Substituted L-cysteine. R-S-Cysteinylglycine + H2O <=> S-Substituted L-cysteine + Glycine (R04951, EC 3.4.11.2). Catalysed by aminopeptidase N: pepN.
* (R)-Malate <=> Pyruvate. (R)-Malate + NAD+ <=> Pyruvate + CO2 + NADH + H+ (R00215, EC 1.1.1.83). Catalysed by tartrate dehydrogenase/decarboxylase / D-malate dehydrogenase: I6G59_02690.
* 4-Carboxy-4-hydroxy-2-oxoadipate <=> Oxaloacetate. 4-Carboxy-4-hydroxy-2-oxoadipate <=> Oxaloacetate + Pyruvate (R00350, EC 4.1.3.17). Catalysed by 4-hydroxy-4-methyl-2-oxoglutarate aldolase: I6G59_14625.
* Formamide <=> Ammonia. Formamide + H2O <=> Formate + Ammonia (R00524, EC 3.5.1.49). Catalysed by formamidase: I6G59_05490.
* L-Asparagine <=> L-Aspartate. ATP + L-Aspartate + L-Glutamine + H2O <=> AMP + Diphosphate + L-Asparagine + L-Glutamate (R00578, EC 6.3.5.4). Catalysed by asparagine synthase (glutamine-hydrolysing): asnB (I6G59_16685).
* ITP <=> IMP. ITP + H2O <=> IMP + Diphosphate (R00720, EC 3.6.1.66). Catalysed by XTP/dITP diphosphohydrolase: rdgB.
* ITP <=> IDP. ATP + IDP <=> ADP + ITP (R00722, EC 2.7.4.6). Catalysed by nucleoside-diphosphate kinase: ndk.
* Ethanol <=> Acetaldehyde. Ethanol + NAD+ <=> Acetaldehyde + NADH + H+ (R00754, EC 1.1.1.1). Catalysed by alcohol dehydrogenase: I6G59_15650; S-(hydroxymethyl)glutathione dehydrogenase / alcohol dehydrogenase: I6G59_05235; alcohol dehydrogenase, propanol-preferring: adhP.
* D-Ribose <=> D-Ribose 5-phosphate. ATP + D-Ribose <=> ADP + D-Ribose 5-phosphate (R01051, EC 2.7.1.15). Catalysed by ribokinase: I6G59_16010.
* Deoxycytidine <=> dCMP. dCMP + H2O <=> Deoxycytidine + Orthophosphate (R01664, EC 3.1.3.5). Catalysed by 5'-nucleotidase: I6G59_07960.
* Pyridoxal <=> Pyridoxamine. Pyridoxamine + H2O + Oxygen <=> Pyridoxal + Ammonia + Hydrogen peroxide (R01710, EC 1.4.3.5). Catalysed by pyridoxamine 5'-phosphate oxidase: pdxH.
* Pyridoxal <=> Pyridoxine. Pyridoxine + Oxygen <=> Pyridoxal + Hydrogen peroxide (R01711, EC 1.4.3.5). Catalysed by pyridoxamine 5'-phosphate oxidase: pdxH.
* O-Acetyl-L-homoserine <=> L-Homocysteine. O-Acetyl-L-homoserine + Thiosulfate + Thioredoxin + H+ <=> L-Homocysteine + Sulfite + Thioredoxin disulfide + Acetate (R02026). Catalysed by cystathionine gamma-synthase: I6G59_02165.
* Imidazole-4-acetaldehyde <=> Imidazole-4-acetate. Imidazole-4-acetaldehyde + NAD+ + H2O <=> Imidazole-4-acetate + NADH + H+ (R04065, EC 1.2.1.3). Catalysed by aldehyde dehydrogenase (NAD+): I6G59_06650.
* Nicotinamide-beta-riboside <=> Nicotinamide D-ribonucleotide. Nicotinamide D-ribonucleotide + H2O <=> Nicotinamide-beta-riboside + Orthophosphate (R02323, EC 3.1.3.5). Catalysed by 5'-nucleotidase: I6G59_07960.
* Nicotinamide D-ribonucleotide <=> NAD+. NAD+ + H2O <=> AMP + Nicotinamide D-ribonucleotide (R00103, EC 3.6.1.22). Catalysed by NAD+ diphosphatase: nudC.
* Deoxyuridine <=> dUMP. ATP + Deoxyuridine <=> ADP + dUMP (R02099, EC 2.7.1.21). Catalysed by thymidine kinase: I6G59_10945.
* Deoxyuridine <=> dUMP. dUMP + H2O <=> Deoxyuridine + Orthophosphate (R02102, EC 3.1.3.5). Catalysed by 5'-nucleotidase: I6G59_07960.
* 2-Deoxy-D-ribose 5-phosphate <=> D-Glyceraldehyde 3-phosphate. 2-Deoxy-D-ribose 5-phosphate <=> D-Glyceraldehyde 3-phosphate + Acetaldehyde (R01066, EC 4.1.2.4). Catalysed by deoxyribose-phosphate aldolase: I6G59_17250.
* 2-Deoxy-D-ribose 5-phosphate <=> Deoxyribose. 2-Deoxy-D-ribose 5-phosphate + ADP <=> Deoxyribose + ATP (R02750, EC 2.7.1.15). Catalysed by ribokinase: I6G59_16010.
* 3-Oxoacyl-[acyl-carrier protein] <=> (3R)-3-Hydroxyacyl-[acyl-carrier protein]. (3R)-3-Hydroxyacyl-[acyl-carrier protein] + NADP+ <=> 3-Oxoacyl-[acyl-carrier protein] + NADPH + H+ (R02767, EC 1.1.1.100). Catalysed by 3-oxoacyl-[acyl-carrier protein] reductase: I6G59_12920, I6G59_14415.
* UDP-N-acetylmuramoyl-L-alanine <=> UDP-N-acetylmuramoyl-L-alanyl-D-glutamate. ATP + UDP-N-acetylmuramoyl-L-alanine + D-Glutamate <=> ADP + Orthophosphate + UDP-N-acetylmuramoyl-L-alanyl-D-glutamate (R02783, EC 6.3.2.9). Catalysed by UDP-N-acetylmuramoylalanine--D-glutamate ligase: I6G59_14180.
* XTP <=> Xanthosine 5'-phosphate. XTP + H2O <=> Xanthosine 5'-phosphate + Diphosphate (R02720, EC 3.6.1.66). Catalysed by XTP/dITP diphosphohydrolase: rdgB.
* O-Acetyl-L-homoserine <=> L-Cystathionine. O-Acetyl-L-homoserine + L-Cysteine <=> L-Cystathionine + Acetate (R03217, EC 2.5.1.48). Catalysed by cystathionine gamma-synthase: I6G59_02165.
* 4-Trimethylammoniobutanal <=> 4-Trimethylammoniobutanoate. 4-Trimethylammoniobutanal + NAD+ + H2O <=> 4-Trimethylammoniobutanoate + NADH + H+ (R03283, EC 1.2.1.3). Catalysed by aldehyde dehydrogenase (NAD+): I6G59_06650.
* 2-Carboxy-2,5-dihydro-5-oxofuran-2-acetate <=> 3-Carboxy-cis,cis-muconate (R03307, EC 5.5.1.2). Catalysed by 3-carboxy-cis,cis-muconate cycloisomerase: I6G59_06950.
* 3-Carboxy-cis,cis-muconate <=> 3,4-Dihydroxybenzoate. 3,4-Dihydroxybenzoate + Oxygen <=> 3-Carboxy-cis,cis-muconate (R01631, EC 1.13.11.3). Catalysed by protocatechuate 3,4-dioxygenase, alpha subunit: pcaG (I6G59_06955); protocatechuate 3,4-dioxygenase, beta subunit: pcaH (I6G59_06960).
* 2-Carboxy-2,5-dihydro-5-oxofuran-2-acetate <=> 2-Oxo-2,3-dihydrofuran-5-acetate. 2-Carboxy-2,5-dihydro-5-oxofuran-2-acetate <=> 2-Oxo-2,3-dihydrofuran-5-acetate + CO2 (R03470, EC 4.1.1.44). Catalysed by 3-oxoadipate enol-lactonase / 4-carboxymuconolactone decarboxylase: pcaC, I6G59_10950.
* Carbamate <=> Carbamoyl phosphate. ATP + Carbamate <=> ADP + Carbamoyl phosphate (R01395, EC 6.3.5.5). Catalysed by carbamoyl-phosphate synthase large subunit: carB; carbamoyl-phosphate synthase small subunit: carA.
* Hydrogen selenide <=> Selenophosphoric acid. ATP + Hydrogen selenide + H2O <=> AMP + Selenophosphoric acid + Orthophosphate (R03595, EC 2.7.9.3). Catalysed by selenide, water dikinase: selD (I6G59_03545).
* Glutaminyl-tRNA <=> L-Glutamyl-tRNA(Gln). Glutaminyl-tRNA + L-Glutamate + Orthophosphate + ADP <=> L-Glutamyl-tRNA(Gln) + L-Glutamine + ATP + H2O (R03905, EC 6.3.5.7). Catalysed by aspartyl-tRNA(Asn)/glutamyl-tRNA(Gln) amidotransferase subunit B: gatB (I6G59_15875); aspartyl-tRNA(Asn)/glutamyl-tRNA(Gln) amidotransferase subunit C: gatC (I6G59_15885).
* 3-Hydroxyisovaleryl-CoA <=> 3-Methylcrotonyl-CoA. 3-Hydroxyisovaleryl-CoA <=> 3-Methylcrotonyl-CoA + H2O (R04137, EC 4.2.1.17). Catalysed by enoyl-CoA hydratase: I6G59_09165; 3-hydroxyacyl-CoA dehydrogenase / enoyl-CoA hydratase / 3-hydroxybutyryl-CoA epimerase: I6G59_07910.
* (2S,3S)-3-Hydroxy-2-methylbutanoyl-CoA <=> 2-Methylacetoacetyl-CoA. (2S,3S)-3-Hydroxy-2-methylbutanoyl-CoA + NAD+ <=> 2-Methylacetoacetyl-CoA + NADH + H+ (R04203, EC 1.1.1.35). Catalysed by 3-hydroxyacyl-CoA dehydrogenase / enoyl-CoA hydratase / 3-hydroxybutyryl-CoA epimerase: I6G59_07910.
* (2S,3S)-3-Hydroxy-2-methylbutanoyl-CoA <=> 2-Methylbut-2-enoyl-CoA. (2S,3S)-3-Hydroxy-2-methylbutanoyl-CoA <=> 2-Methylbut-2-enoyl-CoA + H2O (R04204, EC 4.2.1.17). Catalysed by enoyl-CoA hydratase: I6G59_09165; 3-hydroxyacyl-CoA dehydrogenase / enoyl-CoA hydratase / 3-hydroxybutyryl-CoA epimerase: I6G59_07910.
* Phenylpropanoate <=> cis-3-(Carboxy-ethyl)-3,5-cyclo-hexadiene-1,2-diol. Phenylpropanoate + Oxygen + NADH + H+ <=> cis-3-(Carboxy-ethyl)-3,5-cyclo-hexadiene-1,2-diol + NAD+ (R06782, EC 1.14.12.19). Catalysed by 3-phenylpropionate/trans-cinnamate dioxygenase ferredoxin reductase component: I6G59_06000, I6G59_11750.
* 5-Hydroxyindoleacetaldehyde <=> 5-Hydroxyindoleacetate. 5-Hydroxyindoleacetaldehyde + NAD+ + H2O <=> 5-Hydroxyindoleacetate + H+ + NADH (R04903, EC 1.2.1.3). Catalysed by aldehyde dehydrogenase (NAD+): I6G59_06650.
* L-Selenocysteine <=> L-Selenocystathionine. O-Phosphorylhomoserine + L-Selenocysteine <=> L-Selenocystathionine + Orthophosphate (R04944, EC 2.5.1.48). Catalysed by cystathionine gamma-synthase: I6G59_02165.
* L-Selenocysteine <=> L-Selenocystathionine. O-Succinyl-L-homoserine + L-Selenocysteine <=> L-Selenocystathionine + Succinate (R04946, EC 2.5.1.48). Catalysed by cystathionine gamma-synthase: I6G59_02165.
* trans-3-Chloroacrylic acid <=> trans-3-Chloroallyl aldehyde. trans-3-Chloroallyl aldehyde + H2O <=> trans-3-Chloroacrylic acid + 2 H+ (R05237, EC 1.2.1.3). Catalysed by aldehyde dehydrogenase (NAD+): I6G59_06650.
* trans-3-Chloroallyl aldehyde <=> trans-3-Chloro-2-propene-1-ol. trans-3-Chloro-2-propene-1-ol + NAD+ <=> trans-3-Chloroallyl aldehyde + NADH + H+ (R05233, EC 1.1.1.1). Catalysed by alcohol dehydrogenase: I6G59_15650; S-(hydroxymethyl)glutathione dehydrogenase / alcohol dehydrogenase: I6G59_05235; alcohol dehydrogenase, propanol-preferring: adhP.
* cis-3-Chloroacrylic acid <=> cis-3-Chloroallyl aldehyde. cis-3-Chloroallyl aldehyde + H2O <=> cis-3-Chloroacrylic acid + 2 H+ (R05238, EC 1.2.1.3). Catalysed by aldehyde dehydrogenase (NAD+): I6G59_06650.
* cis-3-Chloroallyl aldehyde <=> cis-3-Chloro-2-propene-1-ol. cis-3-Chloro-2-propene-1-ol + NAD+ <=> cis-3-Chloroallyl aldehyde + NADH + H+ (R05234, EC 1.1.1.1). Catalysed by alcohol dehydrogenase: I6G59_15650; S-(hydroxymethyl)glutathione dehydrogenase / alcohol dehydrogenase: I6G59_05235; alcohol dehydrogenase, propanol-preferring: adhP.
* Chloroacetic acid <=> Chloroacetaldehyde. Chloroacetaldehyde + NAD+ + H2O <=> Chloroacetic acid + NADH + H+ (R05286, EC 1.2.1.3). Catalysed by aldehyde dehydrogenase (NAD+): I6G59_06650.
* 2-Chloromaleylacetate <=> 2-Maleylacetate. 2-Chloromaleylacetate + NADH <=> 2-Maleylacetate + NAD+ + Cl- (R05355, EC 1.3.1.32). Catalysed by maleylacetate reductase: I6G59_09645.
* 4-Chlorocatechol <=> 5-Chloro-2-hydroxymuconic semialdehyde. 4-Chlorocatechol + Oxygen <=> 5-Chloro-2-hydroxymuconic semialdehyde (R05406, EC 1.13.11.2). Catalysed by catechol 2,3-dioxygenase: I6G59_09685.
* (R,R)-Tartaric acid <=> 2-Hydroxy-3-oxosuccinate. (R,R)-Tartaric acid + NAD+ <=> 2-Hydroxy-3-oxosuccinate + NADH + H+ (R06180, EC 1.1.1.93). Catalysed by tartrate dehydrogenase/decarboxylase / D-malate dehydrogenase: I6G59_02690.
* (R)-Lipoate <=> Lipoyl-AMP. ATP + (R)-Lipoate <=> Diphosphate + Lipoyl-AMP (R07770, EC 6.3.1.20). Catalysed by lipoate---protein ligase: I6G59_15675.
* 4-Fluorocatechol <=> 3-Fluoro-cis,cis-muconate. 4-Fluorocatechol + Oxygen <=> 3-Fluoro-cis,cis-muconate (R08115, EC 1.13.11.1). Catalysed by catechol 1,2-dioxygenase: catA.
* (R)-Lipoate <=> Enzyme N6-(lipoyl)lysine. ATP + (R)-Lipoate + [Lipoyl-carrier protein]-L-lysine <=> Protein N6-(lipoyl)lysine + AMP + Diphosphate (R11143, EC 6.3.1.20). Catalysed by lipoate---protein ligase: I6G59_15675.
* (R)-Lipoate <=> Lipoylprotein. ATP + (R)-Lipoate + Glycine cleavage system H <=> Lipoylprotein + AMP + Diphosphate (R12433, EC 6.3.1.20). Catalysed by lipoate---protein ligase: I6G59_15675.
* Dihydrolipoate <=> Dihydrolipoyl-AMP. ATP + Dihydrolipoate <=> Dihydrolipoyl-AMP + Diphosphate (R12434). Catalysed by lipoate---protein ligase: I6G59_15675.
* Acyl-[acyl-carrier protein] + Malonyl-[acyl-carrier protein] <=> 3-Oxoacyl-[acyl-carrier protein] + CO2 + Acyl-carrier protein (R02768, EC 2.3.1.179). Catalysed by 3-oxoacyl-[acyl-carrier-protein] synthase II: I6G59_04270, fabF, I6G59_16785.

Other genes on the map
* atpB (I6G59_11360): F-type H+-transporting ATPase subunit a [K02108]
* atpE (I6G59_11365): F-type H+-transporting ATPase subunit c [K02110]
* atpD (I6G59_11390): F-type H+/Na+-transporting ATPase subunit beta [K02112; EC 7.1.2.2, 7.2.2.1]
* ctaD (I6G59_12535): cytochrome c oxidase subunit I [K02274; EC 7.1.1.9]
* coxB (I6G59_12530): cytochrome c oxidase subunit II [K02275; EC 7.1.1.9]
* I6G59_14200: penicillin-binding protein 2 [K03587; EC 3.4.16.4]
* dacB (I6G59_08065): serine-type D-Ala-D-Ala carboxypeptidase/endopeptidase (penicillin-binding protein 4) [K07259; EC 3.4.16.4, 3.4.21.-]
* I6G59_03495: glucose 1-dehydrogenase [K22969; EC 1.1.1.47]
* I6G59_12540: cytochrome c oxidase subunit 4 [K27109; EC 7.1.1.9]

Modules complete in this genome
* Valine/isoleucine biosynthesis, pyruvate => valine / 2-oxobutanoate => isoleucine (M00019)
* Cysteine biosynthesis, serine => cysteine (M00021)
* Riboflavin biosynthesis, plants and bacteria, GTP => riboflavin/FMN/FAD (M00125)
* Histidine biosynthesis, PRPP => histidine (M00026)
* Ornithine biosynthesis, glutamate => ornithine (M00028)
* Adenine ribonucleotide biosynthesis, IMP => ADP,ATP (M00049)
* Ectoine biosynthesis, aspartate => ectoine (M00033)
* Deoxyribonucleotide biosynthesis, ADP/GDP/CDP/UDP => dATP/dGTP/dCTP/dUTP (M00053)
* beta-Oxidation, acyl-CoA synthesis (M00086)
* Succinate dehydrogenase, prokaryotes (M00149)
* Citrate cycle, first carbon oxidation, oxaloacetate => 2-oxoglutarate (M00010)
* Citrate cycle, second carbon oxidation, 2-oxoglutarate => oxaloacetate (M00011)
* Pentose phosphate pathway, non-oxidative phase, fructose-6P => ribose-5P (M00007)
* Proline biosynthesis, glutamate => proline (M00015)
* Lysine biosynthesis, succinyl-DAP pathway, aspartate => lysine (M00016)
* Coenzyme A biosynthesis, pantothenate => CoA (M00120)
* Biotin biosynthesis, pimeloyl-ACP/CoA => biotin (M00123)
* C5 isoprenoid biosynthesis, non-mevalonate pathway (M00096)
* Cytochrome c oxidase, prokaryotes (M00155)
* UDP-Glc biosynthesis, Glc => UDP-Glc (M00549)
* Glycine cleavage system (M00621)
* Galactose degradation, Leloir pathway, galactose => alpha-D-glucose-1P (M00632)
* UDP-Gal biosynthesis, Gal => UDP-Gal (M00554)
* Isoleucine biosynthesis, threonine => 2-oxobutanoate => isoleucine (M00570)
* F-type ATPase, prokaryotes and chloroplasts (M00157)
* Leucine biosynthesis, 2-oxoisovalerate => 2-oxoisocaproate (M00432)
* beta-Oxidation (M00087)
* Arginine biosynthesis, ornithine => arginine (M00844)
* Lipoic acid biosynthesis, plants and bacteria, octanoyl-ACP => dihydrolipoyl-E2/H (M00881)
* Pyrimidine deoxyribonucleotide biosynthesis, UDP => dTTP (M00938)
* Betaine degradation, bacteria, betaine => pyruvate (M00975)
* UDP-GlcNAc biosynthesis, prokaryotes, Fru-6P => UDP-GlcNAc (M00909)
* Pyridoxal phosphate biosynthesis, R5P + glyceraldehyde-3P + glutamine => pyridoxal-P (M00916)
* Thiamine salvage pathway, HMP/HET => TMP (M00899)
* UDP-MurNAc biosynthesis, Fru-6P => UDP-MurNAc (M00995)
* UDP-ManNAcA biosynthesis, UDP-GlcNAc => UDP-ManNAcA (M01014)
* Methylcitrate cycle (M00982)
* GDP-Man biosynthesis, Fru-6P => GDP-Man (M01000)

Related pathways
* Glycolysis / Gluconeogenesis; Citrate cycle (TCA cycle); Pentose phosphate pathway; Pentose and glucuronate interconversions; Fructose and mannose metabolism; Galactose metabolism; Ascorbate and aldarate metabolism; Fatty acid biosynthesis; Fatty acid degradation; Ubiquinone and other terpenoid-quinone biosynthesis; Oxidative phosphorylation; Arginine biosynthesis; Purine metabolism; Pyrimidine metabolism; Alanine, aspartate and glutamate metabolism; Glycine, serine and threonine metabolism; Monobactam biosynthesis; Cysteine and methionine metabolism; Valine, leucine and isoleucine degradation; Valine, leucine and isoleucine biosynthesis; Lysine biosynthesis; Lysine degradation; Penicillin and cephalosporin biosynthesis; Arginine and proline metabolism; Carbapenem biosynthesis; Histidine metabolism; Tyrosine metabolism; Phenylalanine metabolism; Chlorocyclohexane and chlorobenzene degradation; Benzoate degradation; Fluorobenzoate degradation; Tryptophan metabolism; Phenylalanine, tyrosine and tryptophan biosynthesis; Novobiocin biosynthesis; beta-Alanine metabolism; Taurine and hypotaurine metabolism; Selenocompound metabolism; Cyanoamino acid metabolism; D-Amino acid metabolism; Glutathione metabolism; Starch and sucrose metabolism; Other types of O-glycan biosynthesis; Mannose type O-glycan biosynthesis; Amino sugar and nucleotide sugar metabolism; Streptomycin biosynthesis; O-Antigen nucleotide sugar biosynthesis; O-Antigen repeat unit biosynthesis; Exopolysaccharide biosynthesis; Peptidoglycan biosynthesis; Teichoic acid biosynthesis; Glycerolipid metabolism; Inositol phosphate metabolism; Glycerophospholipid metabolism; alpha-Linolenic acid metabolism; Pyruvate metabolism; Xylene degradation; Toluene degradation; Chloroalkane and chloroalkene degradation; Naphthalene degradation; Aminobenzoate degradation; Glyoxylate and dicarboxylate metabolism; Nitrotoluene degradation; Propanoate metabolism; Styrene degradation; Butanoate metabolism; C5-Branched dibasic acid metabolism; One carbon pool by folate; Methane metabolism; Carbon fixation by Calvin cycle; Other carbon fixation pathways; Thiamine metabolism; Riboflavin metabolism; Vitamin B6 metabolism; Nicotinate and nicotinamide metabolism; Pantothenate and CoA biosynthesis; Biotin metabolism; Lipoic acid metabolism; Folate biosynthesis; Porphyrin metabolism; Terpenoid backbone biosynthesis; Carotenoid biosynthesis; Pinene, camphor and geraniol degradation; Nitrogen metabolism; Sulfur metabolism; Caprolactam degradation; Biosynthesis of unsaturated fatty acids; Biosynthesis of type II polyketide products
